One subsystem of SRR9275310.asm1 (Gibbons-Lab/2021_microbiome_course_data), a genome-scale metabolic model of an organism or community that the file does not name: 62 reactions and 60 genes.
The model file names no subsystems; reactions are grouped by the subsystem or pathway that their identifiers have in BiGG, VMH, KEGG or MetaCyc, so a group may be only a fragment of its pathway.

- Arsenate + 2 Reduced glutathione + 2 H+ → Arsenite + Oxidized glutathione + H2O in the cytosol. Arsenate reductase (EC 1.20.4.1), no gene assigned.
- Calcium [cytosol] + Sodium [periplasm] ⇌ Calcium [periplasm] + Sodium [cytosol]. Calcium / sodium antiporter (1:1), encoded by k141_195_137.
- 2 Chloride [cytosol] + H+ [periplasm] → 2 Chloride [periplasm] + H+ [cytosol]. Chloride transport out via proton antiport (2:1) (periplasm), encoded by k141_1204_2 or k141_1752_14.
- 4 Cu+ + 4 H+ + O2 → 4 Copper + 2 H2O in the periplasm. Cuprous Oxidase (Cu+1) (EC 1.16.3), no gene assigned.
- ATP [cytosol] + Copper [cytosol] + H2O [cytosol] → ADP [cytosol] + Copper [periplasm] + H+ [cytosol] + Phosphate [cytosol]. Copper (Cu+2) ABC transporter (periplasm) (EC 3.6.3.4), encoded by k141_592_71 or k141_868_18.
- Hydrogen cyanide + Thiosulfate → H+ + Sulfite + Thiocyanate in the periplasm. Cyanide sulfurtransferase (periplasmic) (EC 2.8.1.1), encoded by k141_1619_98.
- 2-3-dihydroxybenzoylserine trimer-Fe-III [extracellular space] + H+ [periplasm] → 2-3-dihydroxybenzoylserine trimer-Fe-III [periplasm] + H+ [cytosol]. 23dhbsz3  Fe III import, encoded by k141_667_9.
- ATP [cytosol] + 2-3-dihydroxybenzoylserine trimer-Fe-III [periplasm] + H2O [cytosol] → ADP [cytosol] + 2-3-dihydroxybenzoylserine trimer-Fe-III [cytosol] + H+ [cytosol] + Phosphate [cytosol]. 23dhbsz3 Fe III transport via ABC system periplasm, encoded by k141_1217_17 and k141_373_4.
- Flavin adenine dinucleotide reduced + 2 2-3-dihydroxybenzoylserine trimer-Fe-III → 2 2-3-dihydroxybenzoylserine trimer + Flavin adenine dinucleotide oxidized + 2 Fe2+ + 4 H+ in the cytosol. Fe3dhbzs3 Fe III reduction and offloading, no gene assigned.
- 2-3-dihydroxybenzoylserine trimer + H2O → 2-3-dihydroxybenzoylserine dimer + 2,3-dihydroxybenzoylserine + H+ in the cytosol. 23DHBS polymer hydrolase, no gene assigned.
- 2-3-dihydroxybenzoylserine dimer + H2O → 2 2,3-dihydroxybenzoylserine + H+ in the cytosol. 23DHBS polymer hydrolase, no gene assigned.
- Reduced FMN + Isethionic acid + O2 → FMN C17H19N4O9P + Glycolaldehyde + H2O + H+ + Sulfite in the cytosol. FMNH2-dependent monooxygenase (EC 1.14.14.5), no gene assigned.
- Reduced FMN + Methanesulfonate + O2 → Formaldehyde + FMN C17H19N4O9P + H2O + H+ + Sulfite in the cytosol. FMNH2-dependent monooxygenase (methanesulfonate) (EC 1.14.14.34, 1.14.14.5), no gene assigned.
- Ethanesulfonate + Reduced FMN + O2 → Acetaldehyde + FMN C17H19N4O9P + H2O + H+ + Sulfite in the cytosol. FMNH2-dependent monooxygenase (ethanesulfonate), no gene assigned.
- Butanesulfonate + Reduced FMN + O2 → Butanal + FMN C17H19N4O9P + H2O + H+ + Sulfite in the cytosol. FMNH2-dependent monooxygenase (butanesulfonate) (EC 1.14.14.5), no gene assigned.
- Reduced FMN + O2 + Sulfoacetate → FMN C17H19N4O9P + Glyoxylate + H2O + H+ + Sulfite in the cytosol. FMNH2-dependent monooxygenase (sulfoacetate), no gene assigned.
- ATP [cytosol] + Fe2+ [periplasm] + H2O [cytosol] → ADP [cytosol] + Fe2+ [cytosol] + H+ [cytosol] + Phosphate [cytosol]. Iron (II) transport via ABC system (periplasm), encoded by k141_1745_107 or k141_1905_10.
- Fe2+ [periplasm] + H+ [periplasm] → Fe2+ [cytosol] + H+ [cytosol]. Iron (II) transport in via proton symport (periplasm), encoded by k141_1967_74.
- ATP [cytosol] + Fe(III)dicitrate [periplasm] + H2O [cytosol] → ADP [cytosol] + 2 Citrate [cytosol] + Iron (Fe3+) [cytosol] + H+ [cytosol] + Phosphate [cytosol]. Iron transport from ferric-dicitrate via ABC system (periplasm), encoded by (k141_1103_2 and k141_373_5) or (k141_1217_17 and k141_373_4) or (k141_1217_16 and k141_954_1 and k141_954_2).
- ATP [cytosol] + Iron (Fe3+) [periplasm] + H2O [cytosol] → ADP [cytosol] + Iron (Fe3+) [cytosol] + H+ [cytosol] + Phosphate [cytosol]. Iron (III) transport via ABC system (periplasm to cytoplasm) (EC 3.6.3.30), encoded by k141_1511_88 or k141_1661_25 or (k141_1103_69 and k141_1511_88).
- ATP [cytosol] + Fe-enterobactin [periplasm] + H2O [cytosol] → ADP [cytosol] + Fe-enterobactin [cytosol] + H+ [cytosol] + Phosphate [cytosol]. Fe-enterobactin transport via ABC system (periplasm) (EC 3.6.3.34), encoded by k141_1217_17 and k141_373_4.
- Flavin adenine dinucleotide reduced + 2 Fe-enterobactin → 2 Enterochelin + Flavin adenine dinucleotide oxidized + 2 Fe2+ + 2 H+ in the cytosol. Fe-enterobactin reduction (Fe(III)-unloading), no gene assigned.
- Enterochelin [periplasm] + H+ [periplasm] → Enterochelin [extracellular space] + H+ [cytosol]. Enterochelin transport (secretion periplasm), no gene assigned.
- ATP [cytosol] + H2O [cytosol] + Mercury charged 2 [cytosol] → ADP [cytosol] + H+ [cytosol] + Mercury charged 2 [periplasm] + Phosphate [cytosol]. Mercury (Hg+2) ABC transporter (periplasm), encoded by k141_868_18.
- Magnesium [periplasm] → Magnesium [cytosol]. Magnesium (+2) transport in via diffusion, encoded by k141_1411_6 or k141_264_49.
- ATP [cytosol] + H2O [cytosol] + Magnesium [periplasm] → ADP [cytosol] + H+ [cytosol] + Magnesium [cytosol] + Phosphate [cytosol]. Magnesium (Mg+2) ABC transporter (ubtake, periplasm) (EC 3.6.3.2), encoded by k141_2105_82 or k141_868_32 or (k141_1411_6 and k141_610_66).
- ATP [cytosol] + H2O [cytosol] + Manganese [periplasm] → ADP [cytosol] + H+ [cytosol] + Manganese [cytosol] + Phosphate [cytosol]. Manganese Mn2 transport via ABC system periplasm (EC 3.6.3.35), encoded by k141_160_174 or k141_1745_107 or k141_176_11 or k141_372_5.
- ATP [cytosol] + H2O [cytosol] + Molybdate [periplasm] → ADP [cytosol] + H+ [cytosol] + Molybdate [cytosol] + Phosphate [cytosol]. Molybdate transport via ABC system (periplasm) (EC 3.6.3.29), encoded by k141_1103_69 or k141_1481_6 or k141_985_1 or (k141_191_24 and k141_985_1).
- 2 H+ [periplasm] + Sodium [cytosol] → 2 H+ [cytosol] + Sodium [periplasm]. Sodium proton antiporter (H:NA is 2) (periplasm), encoded by k141_1967_83.
- H+ [periplasm] + Sodium [cytosol] → H+ [cytosol] + Sodium [periplasm]. Sodium transport out via proton antiport (cytoplasm to periplasm), encoded by k141_1204_17 or k141_1938_6 or k141_58_168 or k141_648_22.
- Ammonium [periplasm] ⇌ Ammonium [cytosol]. Ammonia reversible transport (periplasm), encoded by k141_667_53 (can also be spontaneous).
- H+ [periplasm] + Nitrite [periplasm] → H+ [cytosol] + Nitrite [cytosol]. Nitrite transport in via proton symport, reversible (periplasm), encoded by k141_161_53.
- Nitric oxide [periplasm] ⇌ Nitric oxide [cytosol]. NO transport (diffusion), spontaneous (no gene).
- O2 [periplasm] ⇌ O2 [cytosol]. O2 transport via diffusion (periplasm), spontaneous (no gene).
- H+ [periplasm] + Phosphate [periplasm] → H+ [cytosol] + Phosphate [cytosol]. Phosphate reversible transport via symport (periplasm), encoded by k141_1204_16.
- Phosphate [cytosol] → Phosphate [periplasm]. Phosphate export via facillated diffusion (periplasm), encoded by k141_868_29.
- ATP [cytosol] + H2O [cytosol] + Phosphate [periplasm] → ADP [cytosol] + H+ [cytosol] + 2 Phosphate [cytosol]. Phosphate transport via ABC system (uptake, periplasm) (EC 3.6.3.27), encoded by k141_191_23 and k141_191_24 and k141_191_25.
- ATP [cytosol] + H2O [cytosol] + Salmochelin-S4-Fe-III [periplasm] → ADP [cytosol] + H+ [cytosol] + Phosphate [cytosol] + Salmochelin-S4-Fe-III [cytosol]. Salmochelin S4 Fe III transport via ABC system periplasm, encoded by k141_1217_17 and k141_373_4.
- Flavin adenine dinucleotide reduced + 2 Salmochelin-S4-Fe-III → Flavin adenine dinucleotide oxidized + 2 Fe2+ + 4 H+ + 2 Salmochelin-S4 in the cytosol. Salmochelin S4 Fe III reduction Fe III unloading, no gene assigned.
- H+ [periplasm] + Salmochelin-S4 [periplasm] → H+ [cytosol] + Salmochelin-S4 [extracellular space]. Salmochelin S4 transport secretion periplasm, no gene assigned.
- Selenite [extracellular space] ⇌ Selenite [cytosol]. Selenite transport via diffusion, cytosol, no gene assigned.
- ATP [cytosol] + H2O [cytosol] + Selenate [periplasm] → ADP [cytosol] + H+ [cytosol] + Phosphate [cytosol] + Selenate [cytosol]. Selenatenate transport via ABC system (periplasm), encoded by k141_1103_2 or k141_1103_69.
- Selenate [extracellular space] ⇌ Selenate [cytosol]. SELt, no gene assigned.
- 2 H+ [periplasm] + Selenate [periplasm] → 2 H+ [cytosol] + Selenate [cytosol]. Selenate transport via proton symport (periplasm), encoded by k141_1103_69.
- ATP [cytosol] + H2O [cytosol] + Selenite [periplasm] → ADP [cytosol] + H+ [cytosol] + Phosphate [cytosol] + Selenite [cytosol]. Selenite ABC transporter (periplasm), encoded by k141_1103_69.
- H+ [periplasm] + Selenite [periplasm] → H+ [cytosol] + Selenite [cytosol]. Selenite transport via proton symport (periplasm), encoded by k141_1103_69.
- H+ [periplasm] + Sulfate [periplasm] → H+ [cytosol] + Sulfate [cytosol]. Sulfate transport in via proton symport (periplasm to cytoplasm), encoded by k141_160_235.
- ATP [cytosol] + H2O [cytosol] + Sulfate [periplasm] → ADP [cytosol] + H+ [cytosol] + Phosphate [cytosol] + Sulfate [cytosol]. Sulfate transport via ABC system (periplasm) (EC 3.6.3.25), encoded by k141_1103_2 or k141_1103_69 or k141_1481_6 or k141_985_1 or (k141_191_24 and k141_985_1).
- ATP [cytosol] + H2O [cytosol] + Thiosulfate [periplasm] → ADP [cytosol] + H+ [cytosol] + Phosphate [cytosol] + Thiosulfate [cytosol]. Thiosulfate transport via ABC system (periplasm) (EC 3.6.3.25), encoded by k141_1103_2 or k141_1103_69 or k141_1481_6.
- ATP [cytosol] + Cadmium [cytosol] + H2O [cytosol] → ADP [cytosol] + Cadmium [periplasm] + H+ [cytosol] + Phosphate [cytosol]. Cadmium (Cd+2) ABC transporter (periplasm) (EC 3.6.3.3, 3.6.3.46), encoded by k141_868_18.
- Cadmium [periplasm] → Cadmium [cytosol]. Cadmium (+2) transport in via permease (no H+), no gene assigned.
- ATP [cytosol] + Co2+ [cytosol] + H2O [cytosol] → ADP [cytosol] + Co2+ [periplasm] + H+ [cytosol] + Phosphate [cytosol]. Cobalt (Co+2) ABC transporter (periplasm), encoded by k141_868_18 or (k141_1103_2 and k141_1764_6).
- Co2+ [periplasm] → Co2+ [cytosol]. Cobalt transport in via permease (no H+), encoded by k141_264_49.
- ATP [cytosol] + Co2+ [periplasm] + H2O [cytosol] → ADP [cytosol] + Co2+ [cytosol] + H+ [cytosol] + Phosphate [cytosol]. Cobalt II transport via ABC system periplasm I, encoded by k141_58_160 or (k141_1103_2 and k141_1764_6).
- ATP [cytosol] + H2O [cytosol] + Potassium [periplasm] → ADP [cytosol] + H+ [cytosol] + Potassium [cytosol] + Phosphate [cytosol]. Potassium ABC transporter (periplasm) (EC 3.6.3.10, 3.6.3.12), encoded by (k141_379_19 and k141_379_20) or (k141_379_18 and k141_379_19 and k141_379_20) or (k141_379_16 and k141_379_18 and k141_379_19 and k141_379_20).
- H+ [periplasm] + Potassium [cytosol] → H+ [cytosol] + Potassium [periplasm]. Potassium transport out via proton antiport (periplasm), encoded by k141_1204_17 or k141_1204_58 or k141_130_2 or k141_161_15 or k141_1729_5.
- H+ [periplasm] + Potassium [periplasm] → H+ [cytosol] + Potassium [cytosol]. Potassium transport in via proton symport (periplasm), encoded by k141_1452_7 or k141_161_45 or k141_610_64.
- ATP [cytosol] + H2O [cytosol] + Nickel [cytosol] → ADP [cytosol] + H+ [cytosol] + Nickel [periplasm] + Phosphate [cytosol]. Nickle (Ni+2) ABC transporter (periplasm) (EC 3.6.3.24), encoded by k141_868_18.
- Nickel [periplasm] → Nickel [cytosol]. Nickel (+2) transport in via permease (no H+), encoded by k141_264_49.
- ATP [cytosol] + H2O [cytosol] + Nickel [periplasm] → ADP [cytosol] + H+ [cytosol] + Nickel [cytosol] + Phosphate [cytosol]. Nickel transport via ABC system (uptake, periplasm) (EC 3.6.3.24), encoded by k141_2105_82 or k141_373_4 or k141_753_7 or k141_756_20 or (k141_1103_2 and k141_1764_6).
- ATP [cytosol] + H2O [cytosol] + Zinc [cytosol] → ADP [cytosol] + H+ [cytosol] + Phosphate [cytosol] + Zinc [periplasm]. Zinc (Zn+2) ABC transporter, efflux (periplasm) (EC 3.6.3.5), encoded by k141_868_18.
- ATP [cytosol] + H2O [cytosol] + Zinc [periplasm] → ADP [cytosol] + H+ [cytosol] + Phosphate [cytosol] + Zinc [cytosol]. Zinc (Zn+2) transport via ABC system (periplasm) (EC 3.6.3.5), encoded by k141_1103_2 or k141_1103_69 or k141_160_174 or k141_161_75 or k141_176_11 or k141_379_12 or (k141_160_174 and k141_1745_107).

Subsystem: Inorganic Ion Transport and Metabolism